One subsystem of Path2Models BMID000000141478, a genome-scale metabolic model of Acinetobacter baumannii (strain ATCC 17978 / NCDC KC 755): 3 reactions and 6 genes.
The model assigns no subsystems; reactions are grouped by the KEGG pathway of their KEGG reaction, so a group may be only a fragment of its pathway. Arrows are two-way because the pipeline did not curate directions.

reaction | equation | compartment | EC | gene rule | PMID
(3S)-3-hydroxyacyl-CoA hydro-lyase | H2O + 2,3-didehydroadipoyl-CoA <-> 3-hydroxyadipyl-CoA | intracellular | 4.2.1.17 | A1S_0106 or A1S_2854 | -
(S)-3-hydroxyacyl-CoA:NAD+ oxidoreductase | H(+) + NADH(2-) + 3-oxoadipyl-CoA(5-) <-> 3-hydroxyadipyl-CoA + NAD(+) | intracellular | 1.1.1.157, 1.1.1.35 | A1S_1343 or A1S_2854 or MetaCyc_GI0Q_1249_MONOMER | -
6-oxohexanoate:NADP oxidoreductase | H2O + NADP(+) + 6-oxohexanoate <-> 2 H(+) + adipate(2-) + NADPH | intracellular | 1.2.1.4, 1.2.1.63 | A1S_1332 or A1S_1835 | -

Genes: A1S_0106, A1S_2854, A1S_1343, MetaCyc_GI0Q_1249_MONOMER, A1S_1332, A1S_1835

Subsystem: Caprolactam degradation